# Metabolic pathways - Ectopseudomonas oleovorans (part 2 of 8)
KEGG pathway ppse01100
Organism: Ectopseudomonas oleovorans (Prokaryotes > Bacteria > other Gammaproteobacteria > Ectopseudomonas)
Genes are placed on KEGG's reference pathway by orthology. The organism may not use every step.

Cobalamin biosynthesis, cobyrinate a,c-diamide => cobalamin (module M00122, complete in this genome)
(1) Cob(II)yrinate a,c diamide <=> Adenosyl cobyrinate a,c diamide. 2 ATP + 2 Cob(II)yrinate a,c diamide + [Reduced NADPH---hemoprotein reductase] <=> 2 Triphosphate + 2 Adenosyl cobyrinate a,c diamide + [Oxidized NADPH---hemoprotein reductase] (R12184, EC 2.5.1.17). Catalysed by cob(I)alamin adenosyltransferase: BN5_3447; cob(I)alamin adenosyltransferase: cobO (BN5_1583).
(2) Adenosyl cobyrinate a,c diamide <=> Adenosyl cobyrinate hexaamide. Adenosyl cobyrinate a,c diamide + 4 L-Glutamine + 4 ATP + 4 H2O <=> Adenosyl cobyrinate hexaamide + 4 L-Glutamate + 4 Orthophosphate + 4 ADP (R05225, EC 6.3.5.10). Catalysed by adenosylcobyric acid synthase: cobQ (BN5_1588).
(3) Adenosyl cobyrinate hexaamide <=> Adenosyl cobinamide. ATP + Adenosyl cobyrinate hexaamide + (R)-1-Aminopropan-2-ol <=> ADP + Orthophosphate + Adenosyl cobinamide (R07302, EC 6.3.1.10). Catalysed by cobalamin biosynthesis protein CobC: cobC (BN5_1587); adenosylcobinamide-phosphate synthase: cobD (BN5_1586).
(4) Adenosyl cobinamide <=> Adenosyl cobinamide phosphate. Adenosyl cobinamide + ATP <=> Adenosyl cobinamide phosphate + ADP (R05221, EC 2.7.1.156). Catalysed by adenosylcobinamide kinase / adenosylcobinamide-phosphate guanylyltransferase: cobU (BN5_1589). Alternatively: Adenosyl cobinamide + GTP <=> Adenosyl cobinamide phosphate + GDP (R06558, EC 2.7.1.156). Catalysed by adenosylcobinamide kinase / adenosylcobinamide-phosphate guanylyltransferase: cobU.
- Alternative to steps 3-4: Adenosyl cobyrinate hexaamide <=> Adenosyl cobinamide phosphate. Adenosyl cobyrinate hexaamide + D-1-Aminopropan-2-ol O-phosphate + ATP <=> Adenosyl cobinamide phosphate + ADP + Orthophosphate (R06529, EC 6.3.1.10). Catalysed by cobalamin biosynthesis protein CobC: cobC; adenosylcobinamide-phosphate synthase: cobD.
(5) Adenosyl cobinamide phosphate <=> Adenosine-GDP-cobinamide. Adenosyl cobinamide phosphate + GTP <=> Adenosine-GDP-cobinamide + Diphosphate (R05222, EC 2.7.7.62). Catalysed by adenosylcobinamide kinase / adenosylcobinamide-phosphate guanylyltransferase: cobU.
(6) New starting compound: Dimethylbenzimidazole <=> N1-(5-Phospho-alpha-D-ribosyl)-5,6-dimethylbenzimidazole. Nicotinate D-ribonucleotide + Dimethylbenzimidazole <=> Nicotinate + N1-(5-Phospho-alpha-D-ribosyl)-5,6-dimethylbenzimidazole + H+ (R04148, EC 2.4.2.21). Catalysed by nicotinate-nucleotide--dimethylbenzimidazole phosphoribosyltransferase: cobT (BN5_1590).
(7) N1-(5-Phospho-alpha-D-ribosyl)-5,6-dimethylbenzimidazole <=> alpha-Ribazole. N1-(5-Phospho-alpha-D-ribosyl)-5,6-dimethylbenzimidazole + H2O <=> alpha-Ribazole + Orthophosphate (R04594, EC 3.1.3.73). Catalysed by alpha-ribazole phosphatase: BN5_1591.
(8) Adenosine-GDP-cobinamide + alpha-Ribazole <=> Cobamide coenzyme. Cobamide coenzyme + GMP <=> Adenosine-GDP-cobinamide + alpha-Ribazole (R05223, EC 2.7.8.26). Catalysed by adenosylcobinamide-GDP ribazoletransferase: cobS (BN5_1592).

Pimeloyl-ACP biosynthesis, BioC-BioH pathway, malonyl-ACP => pimeloyl-ACP (module M00572, complete in this genome)
(1) Malonyl-[acyl-carrier protein] <=> Malonyl-[acp] methyl ester. S-Adenosyl-L-methionine + Malonyl-[acyl-carrier protein] <=> S-Adenosyl-L-homocysteine + Malonyl-[acp] methyl ester (R09543, EC 2.1.1.197). Catalysed by malonyl-CoA O-methyltransferase: bioC (BN5_3914).
(2) Malonyl-[acp] methyl ester <=> 3-Ketoglutaryl-[acp] methyl ester. Malonyl-[acp] methyl ester + Malonyl-[acyl-carrier protein] <=> 3-Ketoglutaryl-[acp] methyl ester + CO2 + Acyl-carrier protein (R10115, EC 2.3.1.179, 2.3.1.41). Catalysed by 3-oxoacyl-[acyl-carrier-protein] synthase I: fabB; 3-oxoacyl-[acyl-carrier-protein] synthase II: fabF.
(3) 3-Ketoglutaryl-[acp] methyl ester <=> 3-Hydroxyglutaryl-[acp] methyl ester. 3-Ketoglutaryl-[acp] methyl ester + NADPH + H+ <=> 3-Hydroxyglutaryl-[acp] methyl ester + NADP+ (R10116, EC 1.1.1.100). Catalysed by 3-oxoacyl-[acyl-carrier protein] reductase: fabG1, fabG3, fabG7.
(4) 3-Hydroxyglutaryl-[acp] methyl ester <=> Enoylglutaryl-[acp] methyl ester. 3-Hydroxyglutaryl-[acp] methyl ester <=> Enoylglutaryl-[acp] methyl ester + H2O (R10117, EC 4.2.1.59). Catalysed by 3-hydroxyacyl-[acyl-carrier-protein] dehydratase: fabZ.
(5) Enoylglutaryl-[acp] methyl ester <=> Glutaryl-[acp] methyl ester. Enoylglutaryl-[acp] methyl ester + NADPH + H+ <=> Glutaryl-[acp] methyl ester + NADP+ (R10118, EC 1.3.1.10). Catalysed by enoyl-[acyl-carrier protein] reductase I: fabI1, fabI3.
(6) Glutaryl-[acp] methyl ester <=> 3-Ketopimeloyl-[acp] methyl ester. Glutaryl-[acp] methyl ester + Malonyl-[acyl-carrier protein] <=> 3-Ketopimeloyl-[acp] methyl ester + CO2 + Acyl-carrier protein (R10119, EC 2.3.1.179, 2.3.1.41). Catalysed by 3-oxoacyl-[acyl-carrier-protein] synthase I: fabB; 3-oxoacyl-[acyl-carrier-protein] synthase II: fabF.
(7) 3-Ketopimeloyl-[acp] methyl ester <=> 3-Hydroxypimeloyl-[acp] methyl ester. 3-Ketopimeloyl-[acp] methyl ester + NADPH + H+ <=> 3-Hydroxypimeloyl-[acp] methyl ester + NADP+ (R10120, EC 1.1.1.100). Catalysed by 3-oxoacyl-[acyl-carrier protein] reductase: fabG1, fabG3, fabG7.
(8) 3-Hydroxypimeloyl-[acp] methyl ester <=> Enoylpimeloyl-[acp] methyl ester. 3-Hydroxypimeloyl-[acp] methyl ester <=> Enoylpimeloyl-[acp] methyl ester + H2O (R10121, EC 4.2.1.59). Catalysed by 3-hydroxyacyl-[acyl-carrier-protein] dehydratase: fabZ.
(9) Enoylpimeloyl-[acp] methyl ester <=> Pimeloyl-[acyl-carrier protein] methyl ester. Enoylpimeloyl-[acp] methyl ester + NADPH + H+ <=> Pimeloyl-[acyl-carrier protein] methyl ester + NADP+ (R10122, EC 1.3.1.10). Catalysed by enoyl-[acyl-carrier protein] reductase I: fabI1, fabI3.
(10) Pimeloyl-[acyl-carrier protein] methyl ester <=> Pimeloyl-[acyl-carrier protein]. Pimeloyl-[acyl-carrier protein] methyl ester + H2O <=> Pimeloyl-[acyl-carrier protein] + Methanol (R09725, EC 3.1.1.85). Catalysed by pimeloyl-[acyl-carrier protein] methyl ester esterase: bioH (BN5_3915).

Riboflavin biosynthesis, plants and bacteria, GTP => riboflavin/FMN/FAD (module M00125, complete in this genome)
(1) GTP <=> 2,5-Diamino-6-(5-phospho-D-ribosylamino)pyrimidin-4(3H)-one. GTP + 4 H2O <=> Formate + 2,5-Diamino-6-(5-phospho-D-ribosylamino)pyrimidin-4(3H)-one + 2 Orthophosphate (R00425, EC 3.5.4.25). Catalysed by GTP cyclohydrolase II: ribA (BN5_3637); 3,4-dihydroxy 2-butanone 4-phosphate synthase / GTP cyclohydrolase II: ribB_A (BN5_3644).
(2) 2,5-Diamino-6-(5-phospho-D-ribosylamino)pyrimidin-4(3H)-one <=> 5-Amino-6-(5'-phosphoribosylamino)uracil. 2,5-Diamino-6-(5-phospho-D-ribosylamino)pyrimidin-4(3H)-one + H2O <=> 5-Amino-6-(5'-phosphoribosylamino)uracil + Ammonia (R03459, EC 3.5.4.26). Catalysed by diaminohydroxyphosphoribosylaminopyrimidine deaminase / 5-amino-6-(5-phosphoribosylamino)uracil reductase: ribD (BN5_3646).
(3) 5-Amino-6-(5'-phosphoribosylamino)uracil <=> 5-Amino-6-(5'-phospho-D-ribitylamino)uracil. 5-Amino-6-(5'-phospho-D-ribitylamino)uracil + NADP+ <=> 5-Amino-6-(5'-phosphoribosylamino)uracil + NADPH + H+ (R03458, EC 1.1.1.193). Catalysed by diaminohydroxyphosphoribosylaminopyrimidine deaminase / 5-amino-6-(5-phosphoribosylamino)uracil reductase: ribD.
(4) 5-Amino-6-(5'-phospho-D-ribitylamino)uracil <=> 5-Amino-6-(1-D-ribitylamino)uracil. 5-Amino-6-(5'-phospho-D-ribitylamino)uracil + H2O <=> 5-Amino-6-(1-D-ribitylamino)uracil + Orthophosphate (R07280, EC 3.1.3.104). Catalysed by FMN hydrolase / 5-amino-6-(5-phospho-D-ribitylamino)uracil phosphatase: BN5_0184.
(5) New starting compound: D-Ribulose 5-phosphate <=> L-3,4-Dihydroxybutan-2-one 4-phosphate. D-Ribulose 5-phosphate <=> L-3,4-Dihydroxybutan-2-one 4-phosphate + Formate (R07281, EC 4.1.99.12). Catalysed by 3,4-dihydroxy 2-butanone 4-phosphate synthase / GTP cyclohydrolase II: ribB_A.
(6) 5-Amino-6-(1-D-ribitylamino)uracil + L-3,4-Dihydroxybutan-2-one 4-phosphate <=> 6,7-Dimethyl-8-(D-ribityl)lumazine. 5-Amino-6-(1-D-ribitylamino)uracil + L-3,4-Dihydroxybutan-2-one 4-phosphate <=> 6,7-Dimethyl-8-(D-ribityl)lumazine + 2 H2O + Orthophosphate (R04457, EC 2.5.1.78). Catalysed by 6,7-dimethyl-8-ribityllumazine synthase: ribH (BN5_3643).
(7) 6,7-Dimethyl-8-(D-ribityl)lumazine <=> Riboflavin. 2 6,7-Dimethyl-8-(D-ribityl)lumazine <=> Riboflavin + 5-Amino-6-(1-D-ribitylamino)uracil (R00066, EC 2.5.1.9). Catalysed by riboflavin synthase: ribE (BN5_3645).
(8) Riboflavin <=> FMN. ATP + Riboflavin <=> ADP + FMN (R00549, EC 2.7.1.26). Catalysed by riboflavin kinase / FMN adenylyltransferase: BN5_3430.
(9) FMN <=> FAD. ATP + FMN <=> Diphosphate + FAD (R00161, EC 2.7.7.2). Catalysed by riboflavin kinase / FMN adenylyltransferase: BN5_3430.

Histidine biosynthesis, PRPP => histidine (module M00026, complete in this genome)
(1) 5-Phospho-alpha-D-ribose 1-diphosphate <=> 1-(5-Phospho-D-ribosyl)-ATP. 1-(5-Phospho-D-ribosyl)-ATP + Diphosphate <=> ATP + 5-Phospho-alpha-D-ribose 1-diphosphate (R01071, EC 2.4.2.17). Catalysed by ATP phosphoribosyltransferase: hisG (BN5_3497); ATP phosphoribosyltransferase regulatory subunit: hisZ (BN5_0526).
(2) 1-(5-Phospho-D-ribosyl)-ATP <=> Phosphoribosyl-AMP. 1-(5-Phospho-D-ribosyl)-ATP + H2O <=> Phosphoribosyl-AMP + Diphosphate (R04035, EC 3.6.1.31). Catalysed by phosphoribosyl-ATP pyrophosphohydrolase: hisE (BN5_0403).
(3) Phosphoribosyl-AMP <=> 5-(5-Phospho-D-ribosylaminoformimino)-1-(5-phosphoribosyl)-imidazole-4-carboxamide. Phosphoribosyl-AMP + H2O <=> 5-(5-Phospho-D-ribosylaminoformimino)-1-(5-phosphoribosyl)-imidazole-4-carboxamide (R04037, EC 3.5.4.19). Catalysed by phosphoribosyl-AMP cyclohydrolase: hisI (BN5_0404).
(4) 5-(5-Phospho-D-ribosylaminoformimino)-1-(5-phosphoribosyl)-imidazole-4-carboxamide <=> N-(5'-Phospho-D-1'-ribulosylformimino)-5-amino-1-(5''-phospho-D-ribosyl)-4-imidazolecarboxamide (R04640, EC 5.3.1.16). Catalysed by phosphoribosylformimino-5-aminoimidazole carboxamide ribotide isomerase: hisA3 (BN5_4066).
(5) N-(5'-Phospho-D-1'-ribulosylformimino)-5-amino-1-(5''-phospho-D-ribosyl)-4-imidazolecarboxamide <=> D-erythro-1-(Imidazol-4-yl)glycerol 3-phosphate. N-(5'-Phospho-D-1'-ribulosylformimino)-5-amino-1-(5''-phospho-D-ribosyl)-4-imidazolecarboxamide + L-Glutamine <=> D-erythro-1-(Imidazol-4-yl)glycerol 3-phosphate + 1-(5'-Phosphoribosyl)-5-amino-4-imidazolecarboxamide + L-Glutamate (R04558, EC 4.3.2.10). Catalysed by imidazole glycerol-phosphate synthase subunit HisF: hisF (BN5_4065); imidazole glycerol-phosphate synthase subunit HisH: hisH (BN5_4068).
(6) D-erythro-1-(Imidazol-4-yl)glycerol 3-phosphate <=> 3-(Imidazol-4-yl)-2-oxopropyl phosphate. D-erythro-1-(Imidazol-4-yl)glycerol 3-phosphate <=> 3-(Imidazol-4-yl)-2-oxopropyl phosphate + H2O (R03457, EC 4.2.1.19). Catalysed by imidazoleglycerol-phosphate dehydratase: hisB3 (BN5_4069).
(7) 3-(Imidazol-4-yl)-2-oxopropyl phosphate <=> L-Histidinol phosphate. L-Histidinol phosphate + 2-Oxoglutarate <=> 3-(Imidazol-4-yl)-2-oxopropyl phosphate + L-Glutamate (R03243, EC 2.6.1.9). Catalysed by histidinol-phosphate aminotransferase: hisC1 (BN5_1679), hisC3 (BN5_1905), BN5_3495.
(8) L-Histidinol phosphate <=> L-Histidinol. Reaction R03013. No gene is listed for this step.
(9) L-Histidinol <=> L-Histidinal. L-Histidinol + NAD+ <=> L-Histidinal + NADH + H+ (R03012, EC 1.1.1.23). Catalysed by histidinol dehydrogenase: hisD (BN5_3496).
(10) L-Histidinal <=> L-Histidine. L-Histidinal + H2O + NAD+ <=> L-Histidine + NADH + H+ (R01163, EC 1.1.1.23). Catalysed by histidinol dehydrogenase: hisD.

Ubiquinone biosynthesis, prokaryotes, chorismate (+ polyprenyl-PP) => ubiquinol (module M00117, complete in this genome)
(1) Chorismate <=> 4-Hydroxybenzoate. 4-Hydroxybenzoate + Pyruvate <=> Chorismate (R01302, EC 4.1.3.40). Catalysed by chorismate lyase: ubiC (BN5_4238).
(2) 4-Hydroxybenzoate + all-trans-Polyprenyl diphosphate <=> 4-Hydroxy-3-polyprenylbenzoate. all-trans-Polyprenyl diphosphate + 4-Hydroxybenzoate <=> 4-Hydroxy-3-polyprenylbenzoate + Diphosphate (R05000, EC 2.5.1.39). Catalysed by 4-hydroxybenzoate polyprenyltransferase: ubiA (BN5_4237).
(3) 4-Hydroxy-3-polyprenylbenzoate <=> 2-Polyprenylphenol. 2-Polyprenylphenol + CO2 <=> 4-Hydroxy-3-polyprenylbenzoate (R04985, EC 4.1.1.98). Catalysed by 4-hydroxy-3-polyprenylbenzoate decarboxylase: ubiD (BN5_0231); flavin prenyltransferase: BN5_3596.
(4) 2-Polyprenylphenol <=> 2-Polyprenyl-6-hydroxyphenol. 2-Polyprenylphenol + NADPH + H+ + Oxygen <=> 2-Polyprenyl-6-hydroxyphenol + NADP+ + H2O (R08768, EC 1.14.13.240). Catalysed by 2-polyprenylphenol 6-hydroxylase: ubiF (BN5_0247).
(5) 2-Polyprenyl-6-hydroxyphenol <=> 2-Polyprenyl-6-methoxyphenol. 2-Polyprenyl-6-hydroxyphenol + S-Adenosyl-L-methionine <=> 2-Polyprenyl-6-methoxyphenol + S-Adenosyl-L-homocysteine (R08769, EC 2.1.1.222). Catalysed by 2-polyprenyl-6-hydroxyphenyl methylase / 3-demethylubiquinone-9 3-methyltransferase: ubiG1 (BN5_1671).
(6) 2-Polyprenyl-6-methoxyphenol <=> 2-Methoxy-6-all-trans-polyprenyl-1,4-benzoquinol. 2-Polyprenyl-6-methoxyphenol + Oxygen <=> 2-Methoxy-6-all-trans-polyprenyl-1,4-benzoquinol + H2O (R12658, EC 1.14.13.-). Catalysed by 2-octaprenyl-6-methoxyphenol hydroxylase: ubiH (BN5_0246).
(7) 2-Methoxy-6-all-trans-polyprenyl-1,4-benzoquinol <=> 5-Methoxy-2-methyl-3-(all-trans-polyprenyl)benzene-1,4-diol. S-Adenosyl-L-methionine + 2-Methoxy-6-all-trans-polyprenyl-1,4-benzoquinol <=> S-Adenosyl-L-homocysteine + 5-Methoxy-2-methyl-3-(all-trans-polyprenyl)benzene-1,4-diol (R09737, EC 2.1.1.201). Catalysed by demethylmenaquinone methyltransferase / 2-methoxy-6-polyprenyl-1,4-benzoquinol methylase: ubiE (BN5_0407).
(8) 5-Methoxy-2-methyl-3-(all-trans-polyprenyl)benzene-1,4-diol <=> 3-Demethylubiquinol. 5-Methoxy-2-methyl-3-(all-trans-polyprenyl)benzene-1,4-diol + Reduced acceptor + Oxygen <=> 3-Demethylubiquinol + Acceptor + H2O (R12067, EC 1.14.99.60). Catalysed by 3-demethoxyubiquinol 3-hydroxylase: BN5_3740.
(9) 3-Demethylubiquinol <=> Ubiquinol. S-Adenosyl-L-methionine + 3-Demethylubiquinol <=> S-Adenosyl-L-homocysteine + Ubiquinol (R12657, EC 2.1.1.64). Catalysed by 2-polyprenyl-6-hydroxyphenyl methylase / 3-demethylubiquinone-9 3-methyltransferase: ubiG1.

Deoxyribonucleotide biosynthesis, ADP/GDP/CDP/UDP => dATP/dGTP/dCTP/dUTP (module M00053, complete in this genome)
(1) ADP <=> dADP. dADP + Thioredoxin disulfide + H2O <=> Thioredoxin + ADP (R02017, EC 1.17.4.1). Catalysed by ribonucleoside-diphosphate reductase alpha chain: nrdA (BN5_1291); ribonucleoside-diphosphate reductase beta chain: nrdB (BN5_1290).
(2) dADP <=> dATP. ATP + dADP <=> ADP + dATP (R01137, EC 2.7.4.6). Catalysed by nucleoside-diphosphate kinase: ndk (BN5_3261).
(3) New starting compound: GDP <=> dGDP. dGDP + Thioredoxin disulfide + H2O <=> GDP + Thioredoxin (R02019, EC 1.17.4.1). Catalysed by ribonucleoside-diphosphate reductase alpha chain: nrdA; ribonucleoside-diphosphate reductase beta chain: nrdB.
(4) dGDP <=> dGTP. ATP + dGDP <=> ADP + dGTP (R01857, EC 2.7.4.6). Catalysed by nucleoside-diphosphate kinase: ndk.
(5) New starting compound: CDP <=> dCDP. dCDP + Thioredoxin disulfide + H2O <=> Thioredoxin + CDP (R02024, EC 1.17.4.1). Catalysed by ribonucleoside-diphosphate reductase alpha chain: nrdA; ribonucleoside-diphosphate reductase beta chain: nrdB.
(6) dCDP <=> dCTP. ATP + dCDP <=> ADP + dCTP (R02326, EC 2.7.4.6). Catalysed by nucleoside-diphosphate kinase: ndk.
(7) New starting compound: UDP <=> dUDP. dUDP + Thioredoxin disulfide + H2O <=> Thioredoxin + UDP (R02018, EC 1.17.4.1). Catalysed by ribonucleoside-diphosphate reductase alpha chain: nrdA; ribonucleoside-diphosphate reductase beta chain: nrdB.
(8) dUDP <=> dUTP. ATP + dUDP <=> ADP + dUTP (R02331, EC 2.7.4.6). Catalysed by nucleoside-diphosphate kinase: ndk.

Gluconeogenesis, oxaloacetate => fructose-6P (module M00003, complete in this genome)
(1) Oxaloacetate <=> Phosphoenolpyruvate. ATP + Oxaloacetate <=> ADP + Phosphoenolpyruvate + CO2 (R00341, EC 4.1.1.49). Catalysed by phosphoenolpyruvate carboxykinase (ATP): pckA (BN5_0287).
(2) Phosphoenolpyruvate <=> 2-Phospho-D-glycerate. 2-Phospho-D-glycerate <=> Phosphoenolpyruvate + H2O (R00658, EC 4.2.1.11). Catalysed by enolase 1/2/3: eno (BN5_2814).
(3) 2-Phospho-D-glycerate <=> 3-Phospho-D-glycerate (R01518, EC 5.4.2.12). Catalysed by 2,3-bisphosphoglycerate-independent phosphoglycerate mutase: PGAM (BN5_4058).
(4) 3-Phospho-D-glycerate <=> 3-Phospho-D-glyceroyl phosphate. ATP + 3-Phospho-D-glycerate <=> ADP + 3-Phospho-D-glyceroyl phosphate (R01512, EC 2.7.2.3). Catalysed by phosphoglycerate kinase: pgk (BN5_0346).
(5) 3-Phospho-D-glyceroyl phosphate <=> D-Glyceraldehyde 3-phosphate. D-Glyceraldehyde 3-phosphate + Orthophosphate + NAD+ <=> 3-Phospho-D-glyceroyl phosphate + NADH + H+ (R01061, EC 1.2.1.12). Catalysed by glyceraldehyde 3-phosphate dehydrogenase (phosphorylating): gap (BN5_1393), gapA (BN5_3049).
(6) D-Glyceraldehyde 3-phosphate <=> Glycerone phosphate (R01015, EC 5.3.1.1). Catalysed by triosephosphate isomerase (TIM): tpiA (BN5_0924).
(7) Glycerone phosphate + D-Glyceraldehyde 3-phosphate <=> D-Fructose 1,6-bisphosphate. D-Fructose 1,6-bisphosphate <=> Glycerone phosphate + D-Glyceraldehyde 3-phosphate (R01068, EC 4.1.2.13). Catalysed by fructose-bisphosphate aldolase, class II: fbaA (BN5_0349).
(8) D-Fructose 1,6-bisphosphate <=> D-Fructose 6-phosphate. D-Fructose 1,6-bisphosphate + H2O <=> D-Fructose 6-phosphate + Orthophosphate (R00762, EC 3.1.3.11). Catalysed by fructose-1,6-bisphosphatase I: fbp (BN5_0392).

Siroheme biosynthesis, glutamyl-tRNA => siroheme (module M00846, complete in this genome)
(1) L-Glutamyl-tRNA(Glu) <=> (S)-4-Amino-5-oxopentanoate. Reaction R04109 (hemA), as in step 2 of module M00121.
(2) (S)-4-Amino-5-oxopentanoate <=> 5-Aminolevulinate. Reaction R02272 (BN5_0751, hemL), as in step 3 of module M00121.
(3) 5-Aminolevulinate <=> Porphobilinogen. Reaction R00036 (hemB), as in step 4 of module M00121.
(4) Porphobilinogen <=> Hydroxymethylbilane. Reaction R00084 (hemC), as in step 5 of module M00121.
(5) Hydroxymethylbilane <=> Uroporphyrinogen III. Reaction R03165 (hemD1), as in step 6 of module M00121.
(6) Uroporphyrinogen III <=> Precorrin 2. 2 S-Adenosyl-L-methionine + Uroporphyrinogen III <=> 2 S-Adenosyl-L-homocysteine + Precorrin 2 (R03194, EC 2.1.1.107). Catalysed by uroporphyrin-III C-methyltransferase / precorrin-2 dehydrogenase / sirohydrochlorin ferrochelatase: cysG (BN5_1877); uroporphyrin-III C-methyltransferase: cobA (BN5_2126); uroporphyrin-III C-methyltransferase: hemD3 (BN5_0204).
(7) Precorrin 2 <=> Sirohydrochlorin. Precorrin 2 + NAD+ <=> Sirohydrochlorin + NADH + H+ (R03947, EC 1.3.1.76). Catalysed by uroporphyrin-III C-methyltransferase / precorrin-2 dehydrogenase / sirohydrochlorin ferrochelatase: cysG.
(8) Sirohydrochlorin <=> Siroheme. Siroheme + 2 H+ <=> Fe2+ + Sirohydrochlorin (R02864, EC 4.99.1.4). Catalysed by uroporphyrin-III C-methyltransferase / precorrin-2 dehydrogenase / sirohydrochlorin ferrochelatase: cysG.

PreQ1 biosynthesis, GTP => 7-Aminomethyl-7-deazaguanine (module M00988, complete in this genome)
(1) GTP <=> Formamidopyrimidine nucleoside triphosphate. GTP + H2O <=> Formamidopyrimidine nucleoside triphosphate (R00428, EC 3.5.4.16). Catalysed by GTP cyclohydrolase IA: folE1 (BN5_1171), folE3 (BN5_2561); GTP cyclohydrolase IB: BN5_4351.
(2) Formamidopyrimidine nucleoside triphosphate <=> 2,5-Diaminopyrimidine nucleoside triphosphate. Formamidopyrimidine nucleoside triphosphate + H2O <=> 2,5-Diaminopyrimidine nucleoside triphosphate + Formate (R05046, EC 3.5.4.16). Catalysed by GTP cyclohydrolase IA: folE1, folE3; GTP cyclohydrolase IB: BN5_4351.
(3) 2,5-Diaminopyrimidine nucleoside triphosphate <=> 2,5-Diamino-6-(5'-triphosphoryl-3',4'-trihydroxy-2'-oxopentyl)-amino-4-oxopyrimidine (R05048, EC 3.5.4.16). Catalysed by GTP cyclohydrolase IA: folE1, folE3; GTP cyclohydrolase IB: BN5_4351.
(4) 2,5-Diamino-6-(5'-triphosphoryl-3',4'-trihydroxy-2'-oxopentyl)-amino-4-oxopyrimidine <=> 7,8-Dihydroneopterin 3'-triphosphate. 7,8-Dihydroneopterin 3'-triphosphate + H2O <=> 2,5-Diamino-6-(5'-triphosphoryl-3',4'-trihydroxy-2'-oxopentyl)-amino-4-oxopyrimidine (R04639, EC 3.5.4.16). Catalysed by GTP cyclohydrolase IA: folE1, folE3; GTP cyclohydrolase IB: BN5_4351.
(5) 7,8-Dihydroneopterin 3'-triphosphate <=> 6-Carboxy-5,6,7,8-tetrahydropterin. 7,8-Dihydroneopterin 3'-triphosphate + H2O <=> 6-Carboxy-5,6,7,8-tetrahydropterin + Acetaldehyde + Triphosphate (R09959, EC 4.1.2.50). Catalysed by 6-pyruvoyltetrahydropterin/6-carboxytetrahydropterin synthase: ptpS (BN5_2284).
(6) 6-Carboxy-5,6,7,8-tetrahydropterin <=> 7-Carboxy-7-carbaguanine. 6-Carboxy-5,6,7,8-tetrahydropterin <=> 7-Carboxy-7-carbaguanine + Ammonia (R10002, EC 4.3.99.3). Catalysed by 7-carboxy-7-deazaguanine synthase: BN5_3077.
(7) 7-Carboxy-7-carbaguanine <=> 7-Cyano-7-carbaguanine. 2 ATP + Ammonia + 7-Carboxy-7-carbaguanine <=> 2 AMP + 2 Diphosphate + 7-Cyano-7-carbaguanine (R09978, EC 6.3.4.20). Catalysed by 7-cyano-7-deazaguanine synthase: exsB (BN5_3076).
(8) 7-Cyano-7-carbaguanine <=> 7-Aminomethyl-7-carbaguanine. 7-Aminomethyl-7-carbaguanine + 2 NADP+ <=> 7-Cyano-7-carbaguanine + 2 NADPH + 2 H+ (R07605, EC 1.7.1.13). Catalysed by 7-cyano-7-deazaguanine reductase: queF (BN5_2508).

Methylcitrate cycle (module M00982, complete in this genome)
(1) Oxaloacetate + Propanoyl-CoA <=> 2-Methylcitrate. 2-Methylcitrate + CoA <=> Propanoyl-CoA + Oxaloacetate + H2O (R00931, EC 2.3.3.5). Catalysed by 2-methylcitrate synthase: prpC.
(2) 2-Methylcitrate <=> 2-Methyl-trans-aconitate. 2-Methylcitrate <=> 2-Methyl-trans-aconitate + H2O (R11263, EC 4.2.1.117). Catalysed by 2-methylcitrate dehydratase (2-methyl-trans-aconitate forming): acnC (BN5_2137).
(3) 2-Methyl-trans-aconitate <=> (Z)-But-2-ene-1,2,3-tricarboxylate (R11264, EC 5.3.3.-). Catalysed by 2-methylaconitate isomerase: prpF (BN5_2136).
(4) (Z)-But-2-ene-1,2,3-tricarboxylate <=> (2S,3R)-3-Hydroxybutane-1,2,3-tricarboxylate. (2S,3R)-3-Hydroxybutane-1,2,3-tricarboxylate <=> (Z)-But-2-ene-1,2,3-tricarboxylate + H2O (R04425, EC 4.2.1.99). Catalysed by aconitate hydratase 2 / 2-methylisocitrate dehydratase: acnB; aconitate hydratase A / 2-methylisocitrate dehydratase: acnA.
(5) (2S,3R)-3-Hydroxybutane-1,2,3-tricarboxylate <=> Succinate. (2S,3R)-3-Hydroxybutane-1,2,3-tricarboxylate <=> Pyruvate + Succinate (R00409, EC 4.1.3.30). Catalysed by isocitrate/methylisocitrate lyase: aceA (BN5_1853); methylisocitrate lyase: prpB (BN5_2139).
(6) Succinate <=> Fumarate. Reaction R02164 (sdhA, sdhB, sdhC, BN5_4448, sdhD), as in step 8 of module M00009.
(7) Fumarate <=> (S)-Malate. Reaction R01082 (fumB, fumC), as in step 9 of module M00009.
(8) (S)-Malate <=> Oxaloacetate. Reaction R00361 (mqoA, mqoB), as in step 10 of module M00009.

Shikimate pathway, phosphoenolpyruvate + erythrose-4P => chorismate (module M00022, complete in this genome)
(1) Phosphoenolpyruvate + D-Erythrose 4-phosphate <=> 2-Dehydro-3-deoxy-D-arabino-heptonate 7-phosphate. Phosphoenolpyruvate + D-Erythrose 4-phosphate + H2O <=> 2-Dehydro-3-deoxy-D-arabino-heptonate 7-phosphate + Orthophosphate (R01826, EC 2.5.1.54). Catalysed by 3-deoxy-7-phosphoheptulonate synthase: aroH (BN5_2020), aroF1 (BN5_2154), aroF3 (BN5_2762).
(2) 2-Dehydro-3-deoxy-D-arabino-heptonate 7-phosphate <=> 3-Dehydroquinate. 2-Dehydro-3-deoxy-D-arabino-heptonate 7-phosphate <=> 3-Dehydroquinate + Orthophosphate (R03083, EC 4.2.3.4). Catalysed by 3-dehydroquinate synthase: aroB (BN5_0434).
(3) 3-Dehydroquinate <=> 3-Dehydroshikimate. 3-Dehydroquinate <=> 3-Dehydroshikimate + H2O (R03084, EC 4.2.1.10). Catalysed by 3-dehydroquinate dehydratase II: BN5_0606.
(4) 3-Dehydroshikimate <=> Shikimate. Shikimate + NADP+ <=> 3-Dehydroshikimate + NADPH + H+ (R02413, EC 1.1.1.25). Catalysed by shikimate dehydrogenase: aroE (BN5_0033).
(5) Shikimate <=> Shikimate 3-phosphate. ATP + Shikimate <=> ADP + Shikimate 3-phosphate (R02412, EC 2.7.1.71). Catalysed by shikimate kinase: aroK (BN5_0433).
(6) Shikimate 3-phosphate <=> 5-O-(1-Carboxyvinyl)-3-phosphoshikimate. Phosphoenolpyruvate + Shikimate 3-phosphate <=> Orthophosphate + 5-O-(1-Carboxyvinyl)-3-phosphoshikimate (R03460, EC 2.5.1.19). Catalysed by cyclohexadieny/prephenate dehydrogenase / 3-phosphoshikimate 1-carboxyvinyltransferase: aroA (BN5_1680).
(7) 5-O-(1-Carboxyvinyl)-3-phosphoshikimate <=> Chorismate. 5-O-(1-Carboxyvinyl)-3-phosphoshikimate <=> Chorismate + Orthophosphate (R01714, EC 4.2.3.5). Catalysed by chorismate synthase: aroC (BN5_2553).

Pyridoxal phosphate biosynthesis, erythrose-4P => pyridoxal-P (module M00124, complete in this genome)
(1) D-Erythrose 4-phosphate <=> 4-Phospho-D-erythronate. D-Erythrose 4-phosphate + NAD+ + H2O <=> 4-Phospho-D-erythronate + NADH + H+ (R01825, EC 1.2.1.72). Catalysed by D-erythrose 4-phosphate dehydrogenase: epd (BN5_0345).
(2) 4-Phospho-D-erythronate <=> 2-Oxo-3-hydroxy-4-phosphobutanoate. 4-Phospho-D-erythronate + NAD+ <=> 2-Oxo-3-hydroxy-4-phosphobutanoate + NADH + H+ (R04210, EC 1.1.1.290). Catalysed by erythronate-4-phosphate dehydrogenase: pdxB (BN5_2537).
(3) 2-Oxo-3-hydroxy-4-phosphobutanoate <=> O-Phospho-4-hydroxy-L-threonine. O-Phospho-4-hydroxy-L-threonine + 2-Oxoglutarate <=> 2-Oxo-3-hydroxy-4-phosphobutanoate + L-Glutamate (R05085, EC 2.6.1.52). Catalysed by phosphoserine aminotransferase: serC1 (BN5_1676), serC3 (BN5_1904).
(4) O-Phospho-4-hydroxy-L-threonine <=> 2-Amino-3-oxo-4-phosphonooxybutyrate. O-Phospho-4-hydroxy-L-threonine + NAD+ <=> 2-Amino-3-oxo-4-phosphonooxybutyrate + NADH + H+ (R05681, EC 1.1.1.262). Catalysed by 4-hydroxythreonine-4-phosphate dehydrogenase: pdxA (BN5_3771).
(5) 2-Amino-3-oxo-4-phosphonooxybutyrate <=> 3-Amino-2-oxopropyl phosphate. 2-Amino-3-oxo-4-phosphonooxybutyrate <=> 3-Amino-2-oxopropyl phosphate + CO2 (R07406, EC 1.1.1.262). Catalysed by 4-hydroxythreonine-4-phosphate dehydrogenase: pdxA.
(6) 3-Amino-2-oxopropyl phosphate <=> Pyridoxine phosphate. 3-Amino-2-oxopropyl phosphate + 1-Deoxy-D-xylulose 5-phosphate <=> Pyridoxine phosphate + Orthophosphate + 2 H2O (R05838, EC 2.6.99.2). Catalysed by pyridoxine 5-phosphate synthase: pdxJ (BN5_2896).
(7) Pyridoxine phosphate <=> Pyridoxal phosphate. Pyridoxine phosphate + Oxygen <=> Hydrogen peroxide + Pyridoxal phosphate (R00278, EC 1.4.3.5). Catalysed by pyridoxamine 5'-phosphate oxidase: pdxH (BN5_2939).

Betaine degradation, bacteria, betaine => pyruvate (module M00975, complete in this genome)
(1) Betaine <=> N,N-Dimethylglycine. Betaine + NADH + H+ + Oxygen <=> N,N-Dimethylglycine + NAD+ + Formaldehyde + H2O (R13016, EC 1.14.13.251). Catalysed by glycine betaine monooxygenase A: BN5_3953; glycine betaine monooxygenase B: BN5_3952.
(2) N,N-Dimethylglycine <=> Sarcosine. N,N-Dimethylglycine + 2 Oxidized ferredoxin + H2O <=> Sarcosine + Formaldehyde + 2 Reduced ferredoxin + 2 H+ (R13028, EC 1.5.7.3). Catalysed by N,N-dimethylglycine/sarcosine dehydrogenase: BN5_0385; N,N-dimethylglycine/sarcosine dehydrogenase ferredoxin subunit: BN5_0384; N,N-dimethylglycine/sarcosine catabolism electron transfer flavoprotein subunit alpha: etfA (BN5_0382); N,N-dimethylglycine/sarcosine catabolism electron transfer flavoprotein subunit beta: etfB (BN5_0381).
(3) Sarcosine <=> Glycine. Sarcosine + H2O + Oxygen <=> Glycine + Formaldehyde + Hydrogen peroxide (R00610, EC 1.5.3.1). Catalysed by sarcosine oxidase, subunit alpha: soxA (BN5_3946); sarcosine oxidase, subunit beta: soxB (BN5_3948); sarcosine oxidase, subunit delta: soxD (BN5_3947); sarcosine oxidase, subunit gamma: soxG (BN5_3945). Alternatively: Sarcosine + Tetrahydrofolate + Oxygen <=> Glycine + 5,10-Methylenetetrahydrofolate + Hydrogen peroxide (R12967, EC 1.5.3.24). Catalysed by sarcosine oxidase, subunit alpha: soxA; sarcosine oxidase, subunit beta: soxB; sarcosine oxidase, subunit delta: soxD; sarcosine oxidase, subunit gamma: soxG. Alternatively: Sarcosine + 2 Oxidized ferredoxin + H2O <=> Glycine + Formaldehyde + 2 Reduced ferredoxin + 2 H+ (R13029, EC 1.5.7.3). Catalysed by N,N-dimethylglycine/sarcosine dehydrogenase: BN5_0385; N,N-dimethylglycine/sarcosine dehydrogenase ferredoxin subunit: BN5_0384; N,N-dimethylglycine/sarcosine catabolism electron transfer flavoprotein subunit alpha: etfA; N,N-dimethylglycine/sarcosine catabolism electron transfer flavoprotein subunit beta: etfB.
(4) Glycine <=> L-Serine. 5,10-Methylenetetrahydrofolate + Glycine + H2O <=> Tetrahydrofolate + L-Serine (R00945, EC 2.1.2.1). Catalysed by glycine hydroxymethyltransferase: glyA1 (BN5_0646), glyA3 (BN5_1921), glyA5 (BN5_3018), glyA7 (BN5_3949).
(5) L-Serine <=> Pyruvate. L-Serine <=> Pyruvate + Ammonia (R00220, EC 4.3.1.17, 4.3.1.19). Catalysed by L-serine dehydratase: sdaA (BN5_4358); threonine dehydratase: ilvA (BN5_4035).

UDP-MurNAc biosynthesis, Fru-6P => UDP-MurNAc (module M00995, complete in this genome)
(1) D-Fructose 6-phosphate <=> D-Glucosamine 6-phosphate. L-Glutamine + D-Fructose 6-phosphate <=> L-Glutamate + D-Glucosamine 6-phosphate (R00768, EC 2.6.1.16). Catalysed by glutamine---fructose-6-phosphate transaminase (isomerizing): glmS (BN5_4492).
(2) D-Glucosamine 6-phosphate <=> alpha-D-Glucosamine 1-phosphate. alpha-D-Glucosamine 1-phosphate <=> D-Glucosamine 6-phosphate (R02060, EC 5.4.2.10). Catalysed by phosphoglucosamine mutase: glmM (BN5_0923).
(3) alpha-D-Glucosamine 1-phosphate <=> N-Acetyl-alpha-D-glucosamine 1-phosphate. Acetyl-CoA + alpha-D-Glucosamine 1-phosphate <=> CoA + N-Acetyl-alpha-D-glucosamine 1-phosphate (R05332, EC 2.3.1.157). Catalysed by bifunctional UDP-N-acetylglucosamine pyrophosphorylase / glucosamine-1-phosphate N-acetyltransferase: glmU (BN5_4495).
(4) N-Acetyl-alpha-D-glucosamine 1-phosphate <=> UDP-N-acetyl-alpha-D-glucosamine. UTP + N-Acetyl-alpha-D-glucosamine 1-phosphate <=> Diphosphate + UDP-N-acetyl-alpha-D-glucosamine (R00416, EC 2.7.7.23). Catalysed by bifunctional UDP-N-acetylglucosamine pyrophosphorylase / glucosamine-1-phosphate N-acetyltransferase: glmU.
(5) UDP-N-acetyl-alpha-D-glucosamine <=> UDP-N-acetyl-3-(1-carboxyvinyl)-D-glucosamine. Phosphoenolpyruvate + UDP-N-acetyl-alpha-D-glucosamine <=> UDP-N-acetyl-3-(1-carboxyvinyl)-D-glucosamine + Orthophosphate (R00660, EC 2.5.1.7). Catalysed by UDP-N-acetylglucosamine 1-carboxyvinyltransferase: BN5_3498.
(6) UDP-N-acetyl-3-(1-carboxyvinyl)-D-glucosamine <=> UDP-N-acetylmuramate. UDP-N-acetylmuramate + NAD+ <=> UDP-N-acetyl-3-(1-carboxyvinyl)-D-glucosamine + NADH + H+ (R03191, EC 1.3.1.98). Catalysed by UDP-N-acetylmuramate dehydrogenase: murB (BN5_1446). Alternatively: UDP-N-acetylmuramate + NADP+ <=> UDP-N-acetyl-3-(1-carboxyvinyl)-D-glucosamine + NADPH + H+ (R03192, EC 1.3.1.98). Catalysed by UDP-N-acetylmuramate dehydrogenase: murB.

Tryptophan biosynthesis, chorismate => tryptophan (module M00023, complete in this genome)
(1) Chorismate <=> Anthranilate. Chorismate + Ammonia <=> Anthranilate + Pyruvate + H2O (R00985, EC 4.1.3.27). Catalysed by anthranilate synthase component I: trpE (BN5_3752); anthranilate synthase component II: trpG (BN5_3745). Alternatively: Chorismate + L-Glutamine <=> Anthranilate + Pyruvate + L-Glutamate (R00986, EC 4.1.3.27). Catalysed by anthranilate synthase component I: trpE; anthranilate synthase component II: trpG.
(2) Anthranilate <=> N-(5-Phospho-D-ribosyl)anthranilate. N-(5-Phospho-D-ribosyl)anthranilate + Diphosphate <=> Anthranilate + 5-Phospho-alpha-D-ribose 1-diphosphate (R01073, EC 2.4.2.18). Catalysed by anthranilate phosphoribosyltransferase: trpD (BN5_3744).
(3) N-(5-Phospho-D-ribosyl)anthranilate <=> 1-(2-Carboxyphenylamino)-1-deoxy-D-ribulose 5-phosphate (R03509, EC 5.3.1.24). Catalysed by phosphoribosylanthranilate isomerase: trpF (BN5_2381).
